# Shigellosis - Pectobacterium atrosepticum 21A
KEGG pathway pato05131
Organism: Pectobacterium atrosepticum 21A (Prokaryotes > Bacteria > Enterobacteria > Pectobacterium)
Genes are placed on KEGG's reference pathway by orthology. The organism may not use every step.
Class: Human Diseases > Infectious disease: bacterial

Shigellosis, or bacillary dysentery, is an intestinal infection caused by Shigella, a genus of enterobacteria. Shigella are potential food-borne pathogens that are capable of colonizing the intestinal epithelium by exploiting epithelial-cell functions and circumventing the host innate immune response. During basolateral entry into the host-cell cytoplasm, Shigella deliver a subset of effectors into the host cells through the type III secretion system. The effectors induce membrane ruffling through the stimulation of the Rac1-WAVE-Arp2/3 pathway, enabling bacterial entry into the epithelial cells. During multiplication within the cells, Shigella secrete another subset of effectors. VirG induces actin polymerization at one pole of the bacteria, allowing the bacteria to spread intracellularly and to infect adjacent cells. OspF, OspG and IpaH(9.8) downregulate the production of proinflammatory cytokines such as IL-8, helping bacteria circumvent the innate immune response.

Genes
* GZ59_16940: putative flagellin [K02406]
* fliC (GZ59_28730): flagellin [K02406]
